One subsystem of ModelSeed_model_Methylomonas_koyamae (xinlia/BuildGEM), a genome-scale metabolic model of Methylomonas koyamae: 20 reactions and 17 genes.
The model file names no subsystems; reactions are grouped by the subsystem or pathway that their identifiers have in BiGG, VMH, KEGG or MetaCyc, so a group may be only a fragment of its pathway.

1. protoheme ferro-lyase (protoporphyrin-forming), EC 4.99.1.1
   Protoporphyrin + Fe2+ <-> Heme + 2 H+  (cytosol)
   Genes: MKFW12EY_RS15290

2. Uroporphyrinogen I carboxy-lyase, EC 4.1.1.37
   4 H+ + UroporphyrinogenI -> 4 CO2 + CoproporphyrinogenI  (cytosol)
   Genes: MKFW12EY_RS00975

3. 5-aminolevulinate hydro-lyase (adding 5-aminolevulinate and cyclizing; porphobilinogen-forming), EC 4.2.1.24
   2 5-Aminolevulinate -> 2 H2O + H+ + Porphobilinogen  (cytosol)
   Genes: MKFW12EY_RS02435

4. porphobilinogen:(4-[2-carboxyethyl]-3-[carboxymethyl]pyrrol-2-yl)methyltransferase (hydrolysing), EC 2.5.1.61, 4.3.1.8
   H2O + 4 Porphobilinogen -> 4 NH3 + Hydroxymethylbilane  (cytosol)
   Genes: MKFW12EY_RS02365

5. Hydroxymethylbilane hydro-lyase(cyclizing), EC 4.2.1.75
   Hydroxymethylbilane <-> H2O + UroporphyrinogenIII  (cytosol)
   Genes: MKFW12EY_RS02370

6. Uroporphyrinogen-III carboxy-lyase, EC 4.1.1.37
   4 H+ + UroporphyrinogenIII -> 4 CO2 + CoproporphyrinogenIII  (cytosol)
   Genes: MKFW12EY_RS00975

7. coproporphyrinogen-III:S-adenosyl-L-methionine oxidoreductase(decarboxylating), EC 1.3.98.3, 1.3.99.22
   2 S-Adenosyl-L-methionine + CoproporphyrinogenIII -> 2 CO2 + 2 L-Methionine + ProtoporphyrinogenIX + 2 5'-Deoxyadenosine  (cytosol)
   Genes: MKFW12EY_RS10945

8. Coproporphyrinogen:oxygen oxidoreductase(decarboxylating), EC 1.3.3.3
   O2 + 2 H+ + CoproporphyrinogenIII -> 2 H2O + 2 CO2 + ProtoporphyrinogenIX  (cytosol)
   Genes: MKFW12EY_RS02305

9. L-threonine-O-3-phosphate carboxy-lyase, EC 4.1.1.81
   H+ + L-Threonine phosphate -> CO2 + (R)-1-Aminopropan-2-yl phosphate  (cytosol)
   Genes: MKFW12EY_RS01215

10. (S)-4-Amino-5-oxopentanoate 4,5-aminomutase, EC 5.4.3.8
   5-Aminolevulinate <-> L-Glutamate1-semialdehyde  (cytosol)
   Genes: MKFW12EY_RS06495

11. L-glutamate-semialdehyde: NADP+ oxidoreductase(L-glutamyl-tRNA(Glu)-forming), EC 1.2.1.70
   NADPH + H+ + L-Glutamyl-tRNA-Glu <-> NADP + L-Glutamate1-semialdehyde + tRNA-Glu  (cytosol)
   Genes: MKFW12EY_RS18385

12. L-Glutamate:tRNA(Glu) ligase (AMP-forming), EC 6.1.1.17, 6.1.1.24
   ATP + L-Glutamate + tRNA-Glu -> PPi + AMP + H+ + L-Glutamyl-tRNA-Glu  (cytosol)
   Genes: MKFW12EY_RS06745

13. hydrogenobyrinic-acid-a,c-diamide:cobalt cobalt-ligase (ADP-forming), EC 6.6.1.2
   H2O + ATP + Co2+ + Hydrogenobyrinate diamide -> ADP + Phosphate + 2 H+ + Cob(II)yrinate diamide  (cytosol)
   Genes: MKFW12EY_RS22550 and MKFW12EY_RS05570

14. cob(II)yrinic acid-a,c-diamide:FMN oxidoreductase, EC 1.16.8.1
   FMNH2 + 2 Cob(II)yrinate diamide <-> FMN + 3 H+ + 2 Cob(I)yrinate diamide  (cytosol)
   Genes: MKFW12EY_RS01755

15. ATP:cob(I)yrinic acid-a,c-diamide Cobeta-adenosyltransferase, EC 2.5.1.17
   ATP + H+ + Cob(I)yrinate diamide -> Triphosphate + Adenosyl cobyrinate diamide  (cytosol)
   Genes: MKFW12EY_RS16440

16. ATP:cobinamide Cobeta-adenosyltransferase, EC 2.5.1.17
   ATP + H+ + Cobinamide -> Triphosphate + Adenosyl cobinamide  (cytosol)
   Genes: MKFW12EY_RS16440

17. Adenosyl cobinamide kinase, EC 2.7.1.156
   ATP + Adenosyl cobinamide -> ADP + H+ + Adenosyl cobinamide phosphate  (cytosol)
   Genes: MKFW12EY_RS01735

18. Adenosyl cobinamide phosphate guanyltransferase, EC 2.7.7.62
   GTP + Adenosyl cobinamide phosphate -> PPi + H+ + Adenosylcobinamide-GDP  (cytosol)
   Genes: MKFW12EY_RS01735

19. rxn04413, EC 2.7.1.156
   GTP + Adenosyl cobinamide -> GDP + H+ + Adenosyl cobinamide phosphate  (cytosol)
   Genes: MKFW12EY_RS01735

20. Nicotinate-nucleotide:dimethylbenzimidazole phospho-D-ribosyltransferase, EC 2.4.2.21
   Nicotinate ribonucleotide + Dimethylbenzimidazole <-> H+ + Niacin + alpha-Ribazole 5'-phosphate  (cytosol)
   Genes: MKFW12EY_RS01740

Genes: MKFW12EY_RS15290, MKFW12EY_RS00975, MKFW12EY_RS02365, MKFW12EY_RS02370, MKFW12EY_RS16440, MKFW12EY_RS06745, MKFW12EY_RS02435, MKFW12EY_RS01215, MKFW12EY_RS01735, MKFW12EY_RS06495, MKFW12EY_RS10945, MKFW12EY_RS22550, MKFW12EY_RS05570, MKFW12EY_RS01755, MKFW12EY_RS02305, MKFW12EY_RS01740, MKFW12EY_RS18385

Subsystem: Porphyrin and chlorophyll metabolism